# Cardiolipin Biosynthesis CL(a-13:0/i-20:0/a-21:0/i-13:0) (SMP0047915, PW048821)

Organism: Homo sapiens
Category: Disease

## Description
Cardiolipin (CL) is an important component of the inner mitochondrial membrane where it constitutes about 20% of the total lipid composition. It is essential for the optimal function of numerous enzymes that are involved in mitochondrial energy metabolism. (Wikipedia) Cardiolipin biosynthesis occurs mainly in the mitochondria, but there also exists an alternative synthesis route for CDP-diacylglycerol that takes place in the endoplasmic reticulum. This second route may supplement this pathway. All membrane-localized enzymes are coloured dark green in the image. First, dihydroxyacetone phosphate (or glycerone phosphate) from glycolysis is used by the cytosolic enzyme glycerol-3-phosphate dehydrogenase [NAD(+)] to synthesize sn-glycerol 3-phosphate. Second, the mitochondrial outer membrane enzyme glycerol-3-phosphate acyltransferase esterifies an acyl-group to the sn-1 position of sn-glycerol 3-phosphate to form 1-acyl-sn-glycerol 3-phosphate (lysophosphatidic acid or LPA). Third, the enzyme 1-acyl-sn-glycerol-3-phosphate acyltransferase converts LPA into phosphatidic acid (PA or 1,2-diacyl-sn-glycerol 3-phosphate) by esterifying an acyl-group to the sn-2 position of the glycerol backbone. PA is then transferred to the inner mitochondrial membrane to continue cardiolipin synthesis. Fourth, magnesium-dependent phosphatidate cytidylyltransferase catalyzes the conversion of PA into CDP-diacylglycerol. Fifth, CDP-diacylglycerol--glycerol-3-phosphate 3-phosphatidyltransferase synthesizes phosphatidylglycerophosphate (PGP). Sixth, phosphatidylglycerophosphatase and protein-tyrosine phosphatase dephosphorylates PGP to form phosphatidylglycerol (PG). Last, cardiolipin synthase catalyzes the synthesis of cardiolipin by transferring a phosphatidyl group from a second CDP-diacylglycerol to PG. It requires a divalent metal cation cofactor. Newly synthesized cardiolipins undergo remodeling, a process carried out by the enzyme tafazzin. A mutated tafazzin gene disrupts this post-synthetic remodeling and causes Barth syndrome (BTHS), an X-linked human disease (PMID: 16973164). BTHS patients seem to lack acyl specificity and consequently, many potential cardiolipin species can exist (PMID: 16226238).

## Reactions and transport
1. NADH + Dihydroxyacetone phosphate + Hydrogen Ion => NAD + Glycerol 3-phosphate; catalysed by Glycerol-3-phosphate dehydrogenase [NAD(+)], cytoplasmic (GPD1)
2. Anteisotridecanoyl-CoA + Glycerol 3-phosphate => Coenzyme A + LPA(a-13:0/0:0); catalysed by Glycerol-3-phosphate acyltransferase 1, mitochondrial (GPAM)
3. LPA(a-13:0/0:0) + Isoeicosanoyl-CoA => Coenzyme A + PA(a-13:0/i-20:0); catalysed by 1-acyl-sn-glycerol-3-phosphate acyltransferase epsilon (AGPAT5)
4. Cytidine triphosphate + PA(a-13:0/i-20:0) => CDP-DG(a-13:0/i-20:0) + Pyrophosphate; catalysed by Phosphatidate cytidylyltransferase 2 (CDS2); EC 2.7.7.41
5. CDP-DG(a-13:0/i-20:0) + Glycerol 3-phosphate => Cytidine monophosphate + PGP(a-13:0/i-20:0); catalysed by CDP-diacylglycerol--glycerol-3-phosphate 3-phosphatidyltransferase, mitochondrial (PGS1); EC 2.7.8.5
6. Water + PGP(a-13:0/i-20:0) => PG(a-13:0/i-20:0) + Phosphate; catalysed by Phosphatidylglycerophosphatase and protein-tyrosine phosphatase 1 (PTPMT1)
7. PG(a-13:0/i-20:0) + CDP-DG(a-21:0/i-13:0) => Cytidine monophosphate + CL(a-13:0/i-20:0/a-21:0/i-13:0); catalysed by Cardiolipin synthase (CRLS1)

## Linked pathways
Glycolysis via Dihydroxyacetone phosphate

## Proteins
Phosphatidate cytidylyltransferase 2 (CDS2, O95674); Cardiolipin synthase (CRLS1, Q9UJA2); CDP-diacylglycerol--glycerol-3-phosphate 3-phosphatidyltransferase, mitochondrial (PGS1, Q32NB8); Glycerol-3-phosphate acyltransferase 1, mitochondrial (GPAM, Q9HCL2); Glycerol-3-phosphate dehydrogenase [NAD(+)], cytoplasmic (GPD1, P21695); Phosphatidylglycerophosphatase and protein-tyrosine phosphatase 1 (PTPMT1, Q8WUK0); 1-acyl-sn-glycerol-3-phosphate acyltransferase epsilon (AGPAT5, Q9NUQ2)

## Metabolites
Anteisotridecanoyl-CoA; CDP-DG(a-13:0/i-20:0); CDP-DG(a-21:0/i-13:0); CL(a-13:0/i-20:0/a-21:0/i-13:0); Coenzyme A; Cytidine monophosphate; Cytidine triphosphate; Dihydroxyacetone phosphate; Glycerol 3-phosphate; Hydrogen Ion; Isoeicosanoyl-CoA; LPA(a-13:0/0:0); NAD; NADH; PA(a-13:0/i-20:0); PG(a-13:0/i-20:0); PGP(a-13:0/i-20:0); Phosphate; Pyrophosphate; Water

## References
PMID 16678169, PMID 21173190, PMID 22409430, PMID 18238778, PMID 16460752, PMID 24549054, PMID 7772607, PMID 14702039, PMID 17974005